One subsystem of blankName (saracardoso/Metabolic_Models), a genome-scale metabolic model of Homo sapiens: 21 reactions and 45 genes.

- ATP + CoA + propanoate => AMP + PPi + propanoyl-CoA in the cytosol. MAR00153 (EC 6.2.1.17, 6.2.1.1, 3.1.2.2), encoded by ACSS3 or ACSS2 or ACSS1. PMID 11013297, 11013297, 10843999, 11150295, 1924964, 2009071, 7341659. Rhea 20374, 20373; KEGG R00925; MetaNetX MNXR106753, MNXR95222. Closed in the default model.
- AMP + H+ + propanoyl-CoA => CoA + propinol adenylate in the cytosol. MAR04331 (EC 6.2.1.17, 6.2.1.1), encoded by ACSS3 or ACSS2 or ACSS1. PMID 10843999, 1924964, 2009071, 2884217, 7341659. KEGG R00926; MetaNetX MNXR105315, MNXR106754. Closed in the default model.
- H2O + OAA + propanoyl-CoA => 2-methylcitrate + CoA + H+ in the cytosol. MAR08078, no gene assigned. Rhea 57493, 57492; KEGG R00931; MetaNetX MNXR101417.
- 2-oxobutyrate + CoA + NAD+ => CO2 + NADH + propanoyl-CoA in the mitochondria. MAR03800 (EC 1.2.7.2), encoded by BCKDHB and DLD and DBT and BCKDHA. PMID 2649080, 283398, 3718468, 9381974. MetaNetX MNXR102133.
- FAD + propanoyl-CoA => acrylyl-CoA + FADH2 in the mitochondria. MAR03212 (EC 1.3.99.3), encoded by ACAD10 or ACADM or ACADS or ACAD8 or ACAD9 or ACADSB or ACAD11. KEGG R00924; MetaNetX MNXR103101. Closed in the default model.
- AMP + PPi + propanoyl-CoA => ATP + CoA + propanoate in the mitochondria. MAR03797 (EC 6.2.1.17), encoded by ACSS3 or ACSS2 or ACSS1. PMID 10843999, 11150295, 1924964, 2009071, 7341659. Rhea 20376, 20373; KEGG R00925; MetaNetX MNXR106753, MNXR95222. Closed in the default model.
- ATP + H+ + propanoate => PPi + propinol adenylate in the mitochondria. MAR04460 (EC 6.2.1.1, 6.2.1.17), encoded by ACSS3 or ACSS2 or ACSS1. PMID 10843999, 1924964, 2009071, 2884217, 7341659. KEGG R01354; MetaNetX MNXR105322, MNXR106947. Closed in the default model.
- 2 propanoyl-CoA => CoA + 2-Methyl-3-Oxo-Valeryl Coenzyme A in the mitochondria. Formation of 2-Methyl-3-Oxo-Valeryl Coa (EC 2.3.1.9), encoded by ACAT1. Closed in the default model.
- H2O + 2-Methyl-3-Oxo-Valeryl Coenzyme A => CoA + H+ + 2-Methyl-3-Oxo-Valerate in the mitochondria. Formation of 2-Methyl-3-Oxo-Valerate, no gene assigned. Closed in the default model.
- H+ + malonyl-CoA => acetyl-CoA + CO2 in the cytosol. MAR04105 (EC 4.1.1.9), encoded by MLYCD. PMID 101148, 10455107, 15003260, 4180063, 4731972, 5578610, 9869665. Rhea 18782, 18781; KEGG R00233; MetaNetX MNXR101412.
- H+ + malonyl-CoA => acetyl-CoA + CO2 in the mitochondria. MAR04106 (EC 4.1.1.9), encoded by MLYCD. PMID 101148, 10455107, 15003260, 4180063, 4731972, 5578610, 9869665. Rhea 18782, 18781; KEGG R00233; MetaNetX MNXR101412.
- H+ + malonyl-CoA => acetyl-CoA + CO2 in the peroxisome. MAR04107 (EC 4.1.1.9), encoded by MLYCD. PMID 101148, 10455107, 15003260, 4180063, 4731972, 5578610, 9869665. Rhea 18782, 18781; KEGG R00233; MetaNetX MNXR101412.
- ATP + H+ + propanoate => PPi + propinol adenylate in the cytosol. MAR04459 (EC 6.2.1.1, 6.2.1.17), encoded by ACSS3 or ACSS2 or ACSS1. PMID 10843999, 1924964, 2009071, 2884217, 7341659. KEGG R01354; MetaNetX MNXR105322, MNXR106947. Closed in the default model.
- acetoacetate + H+ => acetone + CO2 in the mitochondria. MAR04464 (EC 4.1.1.4), no gene assigned. PMID 4076528, 4624981, 963888. Rhea 19730, 19729; KEGG R01366; MetaNetX MNXR95442.
- 3-hydroxypropionyl-CoA + H2O => CoA + H+ + hydracrylate in the mitochondria. MAR04741 (EC 3.1.2.4), encoded by HIBCH. PMID 10989434, 8188708, 8824301. KEGG R03158; MetaNetX MNXR94900.
- hydracrylate + NAD+ => 3-oxopropanoate + H+ + NADH in the mitochondria. MAR04497 (EC 1.1.1.59), encoded by DHCR24. PMID 13672942. KEGG R01608; MetaNetX MNXR94902. Closed in the default model.
- 3-oxopropanoate + CoA + NAD+ => acetyl-CoA + CO2 + NADH in the mitochondria. MAR04282 (EC 1.2.1.18, 1.2.1.27), encoded by ALDH6A1. PMID 10989432, 1527093, 2768248, 4285894. Rhea 22993, 22992; KEGG R00705; MetaNetX MNXR101665. Closed in the default model.
- 2 H+ + malonyl-CoA + NADPH => H2O + NADP+ + 3-oxopropionyl-CoA in the mitochondria. MAR09803, no gene assigned. KEGG R00744; MetaNetX MNXR102146. Closed in the default model.
- 3-hydroxypropionyl-CoA + NADP+ => H+ + NADPH + 3-oxopropionyl-CoA in the mitochondria. MAR09804 (EC 1.1.1.-), encoded by HSD17B14 or HSD3B7 or DHRS2 or HTATIP2 or RDH10 or MDH1B or RDH12 or CBR4 or CTBP1 or RDH13 or BDH2 or HSD11B1L or SDR9C7 or SDR16C5 or HSD11B2 or SDR42E2 or SDR42E1 or WWOX or AKR1C1 or ADH5 or AKR1B10 or HSD17B11 or AKR1C4 or HSD17B8 or AKR1B15 or RDH14. KEGG R04919; MetaNetX MNXR100685. Closed in the default model.
- ATP + CoA + propanoate => ADP + Pi + propanoyl-CoA in the cytosol. Acetate Coenzyme A Ligase (ADP-Forming) (EC 6.2.1.13), encoded by ACSS2. PMID 10843999. Rhea 29844, 29843; MetaNetX MNXR95221. Closed in the default model.
- H+ + NADH + 2-Methyl-3-Oxo-Valerate => NAD+ + 2-Methyl-3-Hydroxy-Valerate in the cytosol. Formation of 2-Methyl-3-Hydroxy-Valerate, no gene assigned. Closed in the default model.

Subsystem: Propanoate metabolism